Organism: Bos taurus
Category: Metabolic

Reactions:
1. NADH + Dihydroxyacetone phosphate + Hydrogen Ion => NAD + Glycerol 3-phosphate; catalyst: Glycerol-3-phosphate dehydrogenase [NAD(+)], cytoplasmic (GPD1)
2. Oleoyl-CoA + Glycerol 3-phosphate => Coenzyme A + LPA(18:1(9Z)/0:0); catalyst: Dihydroxyacetone phosphate acyltransferase (GNPAT)
3. Transport: LPA(18:1(9Z)/0:0) [Mitochondrial Outer Membrane] => LPA(18:1(9Z)/0:0) [Endoplasmic Reticulum Membrane]
4. LPA(18:1(9Z)/0:0) + Eicosatetraenoyl-CoA => Coenzyme A + PA(18:1(9Z)/20:4(8Z,11Z,14Z,17Z)); catalyst: 1-acyl-sn-glycerol-3-phosphate acyltransferase alpha (AGPAT1)
5. Water + PA(18:1(9Z)/20:4(8Z,11Z,14Z,17Z)) => DG(18:1(9Z)/20:4(8Z,11Z,14Z,17Z)/0:0) + Phosphate; catalyst: Lipin 1 (LPIN1)
6. Docosahexaenoyl-CoA + DG(18:1(9Z)/20:4(8Z,11Z,14Z,17Z)/0:0) => Coenzyme A + TG(18:1(9Z)/20:4(8Z,11Z,14Z,17Z)/22:6(4Z,7Z,10Z,13Z,16Z,19Z)); catalyst: Diacylglycerol O-acyltransferase 1 (DGAT1)

Linked pathways:
Glycolysis via Dihydroxyacetone phosphate

Proteins:
Glycerol-3-phosphate dehydrogenase [NAD(+)], cytoplasmic (GPD1, Q5EA88); Dihydroxyacetone phosphate acyltransferase (GNPAT, A4IF87); Lipin 1 (LPIN1, E1BPE8); Diacylglycerol O-acyltransferase 1 (DGAT1, Q8MK44); 1-acyl-sn-glycerol-3-phosphate acyltransferase alpha (AGPAT1, Q95JH2)

Metabolites:
Coenzyme A; DG(18:1(9Z)/20:4(8Z,11Z,14Z,17Z)/0:0); Dihydroxyacetone phosphate; Docosahexaenoyl-CoA; Eicosatetraenoyl-CoA; Glycerol 3-phosphate; Hydrogen Ion; LPA(18:1(9Z)/0:0); NAD; NADH; Oleoyl-CoA; PA(18:1(9Z)/20:4(8Z,11Z,14Z,17Z)); Phosphate; TG(18:1(9Z)/20:4(8Z,11Z,14Z,17Z)/22:6(4Z,7Z,10Z,13Z,16Z,19Z)); Water

Description:
A triglyceride (TG, triacylglycerol, TAG, or triacylglyceride) is an ester derived from glycerol and three fatty acids. Triglycerides are the main constituents of body fat in humans and other animals, as well as vegetable fat. They are also present in the blood to enable the bidirectional transference of adipose fat and blood glucose from the liver, and are a major component of human skin oils (Wikipedia). De novo biosynthesis of triglycerides is also known as the phosphatidic acid pathway, and it is mainly associated with the liver and adipose tissue. All membrane-localized enzymes are coloured dark green in the image. First, dihydroxyacetone phosphate (or glycerone phosphate) from glycolysis is used by the cytosolic enzyme glycerol-3-phosphate dehydrogenase [NAD(+)] to synthesize sn-glycerol 3-phosphate. Second, the mitochondrial outer membrane enzyme glycerol-3-phosphate acyltransferase esterifies an acyl-group to the sn-1 position of sn-glycerol 3-phosphate to form 1-acyl-sn-glycerol 3-phosphate (lysophosphatidic acid or LPA). The next three steps are localized to the endoplasmic reticulum membrane. The enzyme 1-acyl-sn-glycerol-3-phosphate acyltransferase converts LPA into phosphatidic acid (1,2-diacyl-sn-glycerol 3-phosphate) by esterifying an acyl-group to the sn-2 position of the glycerol backbone. Next, magnesium-dependent phosphatidate phosphatase catalyzes the conversion of phosphatidic acid into diacylglycerol. Last, the enzyme diacylglycerol O-acyltransferase synthesizes triacylglycerol from diacylglycerol and a fatty acyl-CoA.

Pathway: De Novo Triacylglycerol Biosynthesis TG(18:1(9Z)/20:4(8Z,11Z,14Z,17Z)/22:6(4Z,7Z,10Z,13Z,16Z,19Z)) (SMP0075322, PW076338)